AGORA2 Staphylococcus aureus subsp aureus CIG1605: Nucleotide salvage pathway
Organism: Staphylococcus aureus subsp aureus CIG1605
4 reactions and 4 genes.

reaction | equation | compartment | EC | gene rule | PMID
ADPT: Adenine Phosphoribosyltransferase | Adenine + 5-Phospho-alpha-D-ribose 1-diphosphate -> AMP + Diphosphate | cytosol | 2.4.2.7, 2.4.2.8 | DH35_RS16185 | -
GUAPRT: Guanine Phosphoribosyltransferase | Guanine + 5-Phospho-alpha-D-ribose 1-diphosphate -> GMP + Diphosphate | cytosol | 2.4.2.22, 2.4.2.7, 2.4.2.8 | DH35_RS09520 | -
HXPRT: Hypoxanthine Phosphoribosyltransferase (Hypoxanthine) | Hypoxanthine + 5-Phospho-alpha-D-ribose 1-diphosphate -> IMP + Diphosphate | cytosol | 2.4.2.8 | DH35_RS09520 | -
UPPRT: uracil phosphoribosyltransferase | 5-Phospho-alpha-D-ribose 1-diphosphate + uracil -> Diphosphate + UMP | cytosol | 2.4.2.9 | (DH35_RS13610 or DH35_RS18080) and DH35_RS13610 | -

Genes: DH35_RS16185, DH35_RS09520, DH35_RS13610, DH35_RS18080